Model Exported from COBRA Toolbox (emilpaulitz/PCM): MetaCyc:L-isoleucine biosynthesis I (from threonine)
Organism: an organism or community that the file does not name
4 reactions and 3 genes.

reaction | equation | compartment | EC | gene rule | PMID
R05070: (R)-2,3-Dihydroxy-3-methylpentanoate hydro-lyase | (R)-2,3-Dihydroxy-3-methylpentanoate + 0.599089 prot_G00953 → H2O, water + (S)-3-Methyl-2-oxopentanoic acid | chloroplast | 4.2.1.9 | ATBur_0_3G33150 | -
R02199_REV: L-Isoleucine:2-oxoglutarate aminotransferase (reversible) | Glutamate + (S)-3-Methyl-2-oxopentanoic acid + 0.0598707 prot_G00814 → alpha-Ketoglutarate, 2-Oxoglutarate + H+, proton + L-Isoleucine | chloroplast | 2.6.1.42 | ATBur_0_3G45090 | -
R02199: L-Isoleucine:2-oxoglutarate aminotransferase | alpha-Ketoglutarate, 2-Oxoglutarate + H+, proton + L-Isoleucine + 0.0598707 prot_G00814 → Glutamate + (S)-3-Methyl-2-oxopentanoic acid | chloroplast | 2.6.1.42 | ATBur_0_3G45090 | -
R08648: pyruvate:2-oxobutanoate acetaldehydetransferase (decarboxylating) | Pyruvate + 2 H+, proton + 2-Oxobutanoate + 1.04377 prot_G00804 → (S)-2-Aceto-2-hydroxybutanoate + CO2, carbon dioxide | chloroplast | 2.2.1.6 | ATBur_0_3G43990 | -